AGORA2 Bacillus cereus NVH0597 99: Bile acid metabolism
Organism: Bacillus cereus NVH0597 99
3 reactions and 24 genes.

- Glycodeoxycholic Acid + H2O => deoxycholic acid + Glycine + H+ in the extracellular space. Glycodeoxycholate hydrolysis by bile salt hydrolase (EC 3.5.1.24), encoded by WP_001991549.1 or WP_000135269.1 or BC059799_RS00380 or WP_001988513.1 or BC059799_RS15280 or BC059799_RS06100 or WP_038356855.1 or WP_001992111.1 or BC059799_RS28190 or BC059799_RS25735 or BC059799_RS16535 or BC059799_RS11880 or BC059799_RS05610 or WP_001990084.1 or WP_001988514.1 or BC059799_RS11635 or WP_001240643.1 or BC059799_RS00385 or BC059799_RS03900 or WP_001990781.1 or WP_000402953.1 or WP_001989080.1.
- 3alpha,7alpha,12alpha,24-Tetrahydroxy-5beta-cholestanoyl-CoA + NAD+ <=> 3alpha,7alpha,12alpha-trihydroxy-24-oxo-5beta-cholestan-26-oyl-CoA(4-) + H+ + NADH in the cytosol. rxn03289, encoded by WP_001990820.1 or BC059799_RS16885.
- H2O + Taurodeoxycholic acid => deoxycholic acid + Taurine in the extracellular space. Taurodeoxycholate hydrolysis by bile salt hydrolase (EC 3.5.1.24), encoded by BC059799_RS11880 or BC059799_RS16535 or BC059799_RS05610 or WP_001990084.1 or WP_038356855.1 or WP_001992111.1 or BC059799_RS25735 or BC059799_RS28190 or BC059799_RS06100 or BC059799_RS15280 or BC059799_RS00380 or WP_000135269.1 or WP_001991549.1 or WP_001988513.1 or WP_001990781.1 or WP_000402953.1 or WP_001989080.1 or BC059799_RS03900 or WP_001988514.1 or BC059799_RS11635 or WP_001240643.1 or BC059799_RS00385.